SRR9205642.asm1 (Gibbons-Lab/2021_microbiome_course_data): Transport
Organism: an organism or community that the file does not name
131 reactions and 88 genes.
The model file names no subsystems; reactions are grouped by the subsystem or pathway that their identifiers have in BiGG, VMH, KEGG or MetaCyc, so a group may be only a fragment of its pathway.

1. 3  AMP transport inout via proton symport (3AMPt6)
   3 AMP [extracellular space] + H+ [extracellular space] → 3 AMP [cytosol] + H+ [cytosol]

2. 3  CMP transport in via proton symport (3CMPt6)
   3 CMP [extracellular space] + H+ [extracellular space] → 3 CMP [cytosol] + H+ [cytosol]

3. 3 methylbutanoic acid transport H symport (3MBAt6)
   3 methylbutanoic acid [cytosol] + H+ [cytosol] ⇌ 3 methylbutanoic acid [extracellular space] + H+ [extracellular space]

4. 3  UMP transport in via proton symport (3UMPt6)
   3 UMP [extracellular space] + H+ [extracellular space] → 3 UMP [cytosol] + H+ [cytosol]

5. Trans-4-Hydroxy-L-proline transport (transport mechanism unknown - evidence from biolog data) (4HPRO_LT_Et)
   Trans 4 Hydroxy L proline [extracellular space] ⇌ Trans 4 Hydroxy L proline [cytosol]

6. 5 Methylthio D ribose transport inout via proton symport (5MTRt2)
   5-Methylthio-D-ribose [extracellular space] + H+ [extracellular space] → 5-Methylthio-D-ribose [cytosol] + H+ [cytosol]

7. L arabinitol transport via passive diffusion (ABTt_1)
   L Arabinitol [extracellular space] ⇌ L Arabinitol [cytosol]

8. L-alanine transport via ABC system (ALAabc)
   L-Alanine [extracellular space] + ATP [cytosol] + H2O [cytosol] → ADP [cytosol] + L-Alanine [cytosol] + H+ [cytosol] + Phosphate [cytosol]
   Genes: k141_17_286 or k141_37_668 or k141_58_50

9. L-arabinose transport via proton symport (ARBt2r)
   L-Arabinose [extracellular space] + H+ [extracellular space] → L-Arabinose [cytosol] + H+ [cytosol]
   Genes: k141_17_554 or k141_17_633

10. L asparagine reversible transport via proton symport (ASNt2r)
   L-Asparagine [extracellular space] + H+ [extracellular space] → L-Asparagine [cytosol] + H+ [cytosol]
   Genes: k141_20_53

11. L-aspartate transport via ABC system (ASPabc), EC 3.6.3.21
   L-Aspartate [extracellular space] + ATP [cytosol] + H2O [cytosol] → ADP [cytosol] + L-Aspartate [cytosol] + H+ [cytosol] + Phosphate [cytosol]
   Genes: k141_17_286 or k141_37_668

12. L aspartate reversible transport via proton symport (ASPt2r)
   L-Aspartate [extracellular space] + H+ [extracellular space] → L-Aspartate [cytosol] + H+ [cytosol]
   Genes: k141_20_53

13. Biotin ABC transporter (BTNt)
   ATP [cytosol] + Biotin [extracellular space] + H2O [cytosol] → ADP [cytosol] + Biotin [cytosol] + H+ [cytosol] + Phosphate [cytosol]
   Genes: k141_45_35

14. Calcium efflux  via ABC system (CA2abc1), EC 3.6.3.8
   ATP [cytosol] + Calcium [cytosol] + H2O [cytosol] → ADP [cytosol] + Calcium [extracellular space] + H+ [cytosol] + Phosphate [cytosol]
   Genes: k141_2_15

15. Cytochrome c peroxidase (CCPpp)
   2 Ferrocytochrome c C42H53FeN8O6S2 [cytosol] + Hydrogen peroxide [periplasm] → 2 Ferricytochrome c C42H52FeN8O6S2 [cytosol] + 2 H2O [periplasm]
   Genes: k141_37_617

16. Cadmium transport out via ABC system (CD2abc1), EC 3.6.3.3, 3.6.3.46
   ATP [cytosol] + Cadmium [cytosol] + H2O [cytosol] → ADP [cytosol] + Cadmium [extracellular space] + H+ [cytosol] + Phosphate [cytosol]
   Genes: k141_34_126 or k141_37_297

17. Choline transport via ABC system (CHLabc)
   ATP [cytosol] + Choline [extracellular space] + H2O [cytosol] → ADP [cytosol] + Choline [cytosol] + H+ [cytosol] + Phosphate [cytosol]
   Genes: k141_30_39 or (k141_30_39 and k141_44_225)

18. Choline sulfate transport in via ABC system (CHOLSabc_1)
   ATP [cytosol] + Choline sulfate [extracellular space] + H2O [cytosol] → ADP [cytosol] + Choline sulfate [cytosol] + H+ [cytosol] + Phosphate [cytosol]
   Genes: k141_30_39

19. Cresol transport via diffusion (CRESOLtex)
   4-Cresol [cytosol] → 4-Cresol [extracellular space]

20. L-cysteine transport via ABC system (CYSabc), EC 3.6.3.21
   ATP [cytosol] + L-Cysteine [extracellular space] + H2O [cytosol] → ADP [cytosol] + L-Cysteine [cytosol] + H+ [cytosol] + Phosphate [cytosol]
   Genes: k141_17_286 or k141_37_668 or k141_58_48

21. Major Facilitator(MFS) TCDB:2.A.1.14.6 (Clt)
   Chloride [extracellular space] ⇌ Chloride [cytosol]
   Genes: k141_40_33

22. D-alanine transport via proton symport (DALAt2r)
   D-Alanine [extracellular space] + H+ [extracellular space] → D-Alanine [cytosol] + H+ [cytosol]
   Genes: k141_40_319

23. Dodecanoate transport via proton symport (DDCAt2pp)
   Dodecanoate (n-C12:0) [periplasm] + H+ [periplasm] → Dodecanoate (n-C12:0) [cytosol] + H+ [cytosol]

24. 5-Deoxy-D-ribose transport by diffusion (DRIBtex_1)
   5'-deoxyribose [cytosol] → 5'-deoxyribose [extracellular space]

25. D-serine transport via proton symport (DSERt2)
   H+ [extracellular space] + D-Serine [extracellular space] → H+ [cytosol] + D-Serine [cytosol]
   Genes: k141_40_319

26. 1-deoxy-d-xyluose transport (DXYLUDtex)
   1-deoxy-D-xylulose [extracellular space] ⇌ 1-deoxy-D-xylulose [periplasm]

27. Iron (II) transport via ABC system (FE2abc)
   ATP [cytosol] + Fe2+ [extracellular space] + H2O [cytosol] → ADP [cytosol] + Fe2+ [cytosol] + H+ [cytosol] + Phosphate [cytosol]
   Genes: k141_34_62 or k141_37_489 or (k141_34_194 and k141_37_489)

28. Iron (III) transport via ABC system (FE3abc), EC 3.6.3.30
   ATP [cytosol] + Iron (Fe3+) [extracellular space] + H2O [cytosol] → ADP [cytosol] + Iron (Fe3+) [cytosol] + H+ [cytosol] + Phosphate [cytosol]
   Genes: k141_14_12 or k141_14_309 or k141_16_91 or k141_34_194 or k141_37_489 or k141_44_398 or k141_49_6 or (k141_14_309 and k141_34_194) or (k141_34_194 and k141_37_489) or (k141_34_194 and k141_49_6)

29. Iron  III  dicitrate transport via ABC system (FEDCabc)
   ATP [cytosol] + 2 Citrate [extracellular space] + Iron (Fe3+) [extracellular space] + H2O [cytosol] → ADP [cytosol] + 2 Citrate [cytosol] + Iron (Fe3+) [cytosol] + H+ [cytosol] + Phosphate [cytosol]
   Genes: k141_34_194 or k141_37_488 or k141_37_6 or k141_49_6 or (k141_37_488 and k141_49_6)

30. D-fructose transport in via proton symport (periplasm) (FRUt3)
   D-Fructose [periplasm] + H+ [periplasm] → D-Fructose [cytosol] + H+ [cytosol]
   Genes: k141_37_612

31. Galactomannan transport via ABC system (GALMAN4abc)
   ATP [cytosol] + Galactomannan(n=4 repeat units mannose, alpha-1,4 man) [extracellular space] + H2O [cytosol] → ADP [cytosol] + Galactomannan(n=4 repeat units mannose, alpha-1,4 man) [cytosol] + H+ [cytosol] + Phosphate [cytosol]
   Genes: k141_58_48

32. Galactomannan transport via ABC system (GALMAN6abc)
   ATP [cytosol] + Galactomannan(n=6 repeat units mannose, alpha-1,4 man) [extracellular space] + H2O [cytosol] → ADP [cytosol] + Galactomannan(n=6 repeat units mannose, alpha-1,4 man) [cytosol] + H+ [cytosol] + Phosphate [cytosol]
   Genes: k141_58_48

33. D-Galacturonate transport (transport mechanism unknown - evidence from biolog data) (GALUR_Et)
   D-Galacturonate [extracellular space] ⇌ D-Galacturonate [cytosol]

34. D-galacturonate transport via proton symport, reversible (GALURt2r)
   D-Galacturonate [extracellular space] + H+ [extracellular space] → D-Galacturonate [cytosol] + H+ [cytosol]
   Genes: k141_17_587

35. D galactose transport in via proton symport (GALt2)
   D-Galactose [extracellular space] + H+ [extracellular space] → D-Galactose [cytosol] + H+ [cytosol]
   Genes: k141_17_633 or k141_44_5 or k141_57_27 or k141_57_30

36. Glucomannan transport via ABC system (GLCMAN4abc)
   ATP [cytosol] + Glucomannan (n=4 repeat units, glc beta-1,4 man) [extracellular space] + H2O [cytosol] → ADP [cytosol] + Glucomannan (n=4 repeat units, glc beta-1,4 man) [cytosol] + H+ [cytosol] + Phosphate [cytosol]
   Genes: k141_58_48

37. Glucomannan transport via ABC system (GLCMAN6abc)
   ATP [cytosol] + Glucomannan (n=6 repeat units, glc beta-1,4 man) [extracellular space] + H2O [cytosol] → ADP [cytosol] + Glucomannan (n=6 repeat units, glc beta-1,4 man) [cytosol] + H+ [cytosol] + Phosphate [cytosol]
   Genes: k141_58_48

38. D-glucuronate transport via proton symport, reversible (GLCURt2r)
   D-Glucuronate [extracellular space] + H+ [extracellular space] → D-Glucuronate [cytosol] + H+ [cytosol]
   Genes: k141_17_587

39. L-glutamine transport via ABC system (GLNabc), EC 3.6.3.21
   ATP [cytosol] + L-Glutamine [extracellular space] + H2O [cytosol] → ADP [cytosol] + L-Glutamine [cytosol] + H+ [cytosol] + Phosphate [cytosol]
   Genes: k141_17_286 or k141_37_668 or k141_44_225 or k141_49_196 or k141_58_48

40. Glucan transport via ATP transporter (GLUCAN2abc)
   ATP [cytosol] + Beta-1,3/1,4-glucan (Barley, n=6, Glc beta1->3,4 Glc) [extracellular space] + H2O [cytosol] → ADP [cytosol] + Beta-1,3/1,4-glucan (Barley, n=6, Glc beta1->3,4 Glc) [cytosol] + H+ [cytosol] + Phosphate [cytosol]

41. Glucan transport via ATP transporter (GLUCANabc)
   ATP [cytosol] + Beta-1,3/1,4-glucan (Barley, n=4, Glc beta1->3,4 Glc) [extracellular space] + H2O [cytosol] → ADP [cytosol] + Beta-1,3/1,4-glucan (Barley, n=4, Glc beta1->3,4 Glc) [cytosol] + H+ [cytosol] + Phosphate [cytosol]

42. L-glutamate transport via ABC system (GLUabc), EC 3.6.3.21
   ATP [cytosol] + L-Glutamate [extracellular space] + H2O [cytosol] → ADP [cytosol] + L-Glutamate [cytosol] + H+ [cytosol] + Phosphate [cytosol]
   Genes: k141_17_190 or k141_17_286 or k141_37_668

43. Glycine betaine transport via ABC system (GLYBabc)
   ATP [cytosol] + Glycine betaine [extracellular space] + H2O [cytosol] → ADP [cytosol] + Glycine betaine [cytosol] + H+ [cytosol] + Phosphate [cytosol]
   Genes: k141_30_39 or (k141_30_38 and k141_30_39) or (k141_30_39 and k141_44_225) or (k141_30_37 and k141_30_38 and k141_30_39)

44. Glycine transport via ABC system (GLYabcpp)
   ATP [cytosol] + Glycine [periplasm] + H2O [cytosol] → ADP [cytosol] + Glycine [cytosol] + H+ [cytosol] + Phosphate [cytosol]
   Genes: k141_16_91 or k141_17_286

45. Glutathione transport (GTHRDt2_1)
   ATP [cytosol] + Reduced glutathione [extracellular space] + H2O [cytosol] → ADP [cytosol] + Reduced glutathione [cytosol] + H+ [cytosol] + Phosphate [cytosol]
   Genes: k141_17_286 or k141_58_48

46. H2s transport (diffusion) (H2St1)
   Hydrogen sulfide [cytosol] ⇌ Hydrogen sulfide [extracellular space]
   Genes: none (spontaneous)

47. Bicarbonate transport via ABC (HCO3abc)
   ATP [cytosol] + H2O [cytosol] + Bicarbonate [extracellular space] → ADP [cytosol] + H+ [cytosol] + Bicarbonate [cytosol] + Phosphate [cytosol]
   Genes: k141_49_209

48. Heme transport via ABC system (HEMEti), EC 3.6.3.41
   ATP [cytosol] + H2O [cytosol] + Protoheme [extracellular space] → ADP [cytosol] + H+ [cytosol] + Protoheme [cytosol] + Phosphate [cytosol]
   Genes: k141_34_194 or k141_5_22

49. L-histidine transport via ABC system (HISabc), EC 3.6.3.21
   ATP [cytosol] + H2O [cytosol] + L-Histidine [extracellular space] → ADP [cytosol] + H+ [cytosol] + L-Histidine [cytosol] + Phosphate [cytosol]
   Genes: k141_17_286 or k141_37_668 or k141_58_48

50. Hydroxymethl pyrimidine phosphate ABC transport (HMPPtr)
   4-Amino-5-hydroxymethyl-2-methylpyrimidine [extracellular space] + ATP [cytosol] + H2O [cytosol] → 4-Amino-5-hydroxymethyl-2-methylpyrimidine [cytosol] + ADP [cytosol] + H+ [cytosol] + Phosphate [cytosol]
   Genes: k141_30_26 or k141_49_209

51. Na+/succinate symporter (HMR_9610)
   Sodium [extracellular space] + Succinate [extracellular space] → Sodium [cytosol] + Succinate [cytosol]
   Genes: k141_34_32

52. L-isoleucine transport via ABC system (ILEabc)
   ATP [cytosol] + H2O [cytosol] + L-Isoleucine [extracellular space] → ADP [cytosol] + H+ [cytosol] + L-Isoleucine [cytosol] + Phosphate [cytosol]
   Genes: k141_17_286 or k141_37_668 or k141_58_50

53. Inositol transport in via proton symport (INSTt2)
   H+ [extracellular space] + Myo-Inositol [extracellular space] → H+ [cytosol] + Myo-Inositol [cytosol]
   Genes: k141_17_633

54. Lactose transport via ABC system (import) (LCTSabc)
   ATP [cytosol] + H2O [cytosol] + Lactose [extracellular space] → ADP [cytosol] + H+ [cytosol] + Lactose [cytosol] + Phosphate [cytosol]

55. L-leucine transport via ABC system (LEUabc)
   ATP [cytosol] + H2O [cytosol] + L-Leucine [extracellular space] → ADP [cytosol] + H+ [cytosol] + L-Leucine [cytosol] + Phosphate [cytosol]
   Genes: k141_17_286 or k141_37_668 or k141_58_50

56. L leucine reversible transport via proton symport (LEUt2r)
   H+ [extracellular space] + L-Leucine [extracellular space] → H+ [cytosol] + L-Leucine [cytosol]
   Genes: k141_17_393

57. Lipoate transport via proton symport (LIPOPBt)
   H+ [extracellular space] + Lipoate [extracellular space] → H+ [cytosol] + Lipoate [cytosol]
   Genes: k141_49_175

58. Laminoribiose transport via ABC-transporter (LMN2abc)
   ATP [cytosol] + H2O [cytosol] + Laminaribiose [extracellular space] → ADP [cytosol] + H+ [cytosol] + Laminaribiose [cytosol] + Phosphate [cytosol]

59. D-Malate transport (transport mechanism unknown - evidence from biolog data) (MAL_D_Et)
   D-Malate [extracellular space] ⇌ D-Malate [cytosol]

60. L malate reversible transport via proton symport (MALt2r)
   H+ [extracellular space] + L-Malate [extracellular space] → H+ [cytosol] + L-Malate [cytosol]
   Genes: k141_20_53

61. Namalate symporter (MALt4)
   L-Malate [extracellular space] + Sodium [extracellular space] → L-Malate [cytosol] + Sodium [cytosol]
   Genes: k141_34_32

62. Mannotetraose transport via ABC transporter (MANTTRabc)
   ATP [cytosol] + H2O [cytosol] + Mannotetraose [extracellular space] → ADP [cytosol] + H+ [cytosol] + Mannotetraose [cytosol] + Phosphate [cytosol]

63. Melibiose transport (transport mechanism unknown - evidence from biolog data) (MELIB_Et)
   Melibiose [extracellular space] ⇌ Melibiose [cytosol]

64. L methionine R oxide transport via ABC system (METSRabc)
   ATP [cytosol] + H2O [cytosol] + L methionine R oxide [extracellular space] → ADP [cytosol] + H+ [cytosol] + L methionine R oxide [cytosol] + Phosphate [cytosol]
   Genes: k141_17_286 or k141_30_39

65. L methionine S oxide transport via ABC system (METSabc)
   ATP [cytosol] + H2O [cytosol] + L Methionine S oxide [extracellular space] → ADP [cytosol] + H+ [cytosol] + L Methionine S oxide [cytosol] + Phosphate [cytosol]
   Genes: k141_17_286 or k141_30_39

66. L-methionine transport via ABC system (METabc)
   ATP [cytosol] + H2O [cytosol] + L-Methionine [extracellular space] → ADP [cytosol] + H+ [cytosol] + L-Methionine [cytosol] + Phosphate [cytosol]
   Genes: k141_17_286 or k141_30_39 or k141_37_668 or k141_44_225 or k141_5_5

67. Na+/fumarate symporter (MFUMt8)
   Fumarate [extracellular space] + Sodium [extracellular space] → Fumarate [cytosol] + Sodium [cytosol]
   Genes: k141_34_32

68. Methanesulfonate transport via ABC system (MSO3abc)
   ATP [cytosol] + H2O [cytosol] + Methanesulfonate [extracellular space] → ADP [cytosol] + H+ [cytosol] + Methanesulfonate [cytosol] + Phosphate [cytosol]
   Genes: k141_37_254

69. NADH: quinone oxidoreductas, NQR-type (NADHNQR)
   4 H+ [cytosol] + Sodium [cytosol] + NADH [cytosol] + Ubiquinone-8 [cytosol] → 3 H+ [periplasm] + Sodium [periplasm] + NAD+ [cytosol] + Ubiquinol-8 [cytosol]
   Genes: k141_37_277 and k141_37_279 and k141_37_280 and k141_37_281

70. Potassium/sodium symport system (periplasm) (NAKt2pp)
   Potassium [periplasm] + Sodium [periplasm] → Potassium [cytosol] + Sodium [cytosol]
   Genes: k141_34_171

71. Potassium transport via uniport (facilitated diffusion) (Kt1)
   Potassium [extracellular space] ⇌ Potassium [cytosol]
   Genes: k141_40_329

72. NAKtr
   Potassium [cytosol] + Sodium [extracellular space] → Potassium [extracellular space] + Sodium [cytosol]
   Genes: k141_34_116

73. Potassium ABC transporter (Kabc), EC 3.6.3.10, 3.6.3.12
   ATP [cytosol] + H2O [cytosol] + Potassium [extracellular space] → ADP [cytosol] + H+ [cytosol] + Potassium [cytosol] + Phosphate [cytosol]
   Genes: k141_17_305 or k141_17_306 or k141_49_135 or (k141_17_305 and k141_17_306) or (k141_17_305 and k141_17_306 and k141_17_307)

74. Sodium proton antiporter (H:NA is 2) (NAt3_2)
   2 H+ [extracellular space] + Sodium [cytosol] → 2 H+ [cytosol] + Sodium [extracellular space]
   Genes: k141_17_565 or k141_44_9 or (k141_34_69 and k141_44_9)

75. Octadecenoate transport via proton symport (OCDCEAt2pp)
   H+ [periplasm] + Octadecenoate (n-C18:1) [periplasm] → H+ [cytosol] + Octadecenoate (n-C18:1) [cytosol]

76. OXAt_1
   Oxalate [extracellular space] ⇌ Oxalate [cytosol]

77. PIMEtr
   Pimelate [extracellular space] → Pimelate [cytosol]

78. Phosphate transport via ABC system (PIabc), EC 3.6.3.27
   ATP [cytosol] + H2O [cytosol] + Phosphate [extracellular space] → ADP [cytosol] + H+ [cytosol] + 2 Phosphate [cytosol]
   Genes: k141_44_115 or k141_44_116 or k141_44_117 or k141_44_118 or (k141_44_115 and k141_44_116) or (k141_44_115 and k141_44_117) or (k141_44_115 and k141_44_116 and k141_44_117) or (k141_44_115 and k141_44_116 and k141_44_118) or (k141_44_115 and k141_44_117 and k141_44_118) or (k141_44_115 and k141_44_116 and k141_44_117 and k141_44_118)

79. Phosphate transport in/out via three Na+ symporter (PIt7)
   3 Sodium [extracellular space] + Phosphate [extracellular space] → 3 Sodium [cytosol] + Phosphate [cytosol]
   Genes: k141_2_18

80. Inorganic diphosphatase (sodium translocation) (PPANA)
   H2O [cytosol] + Sodium [cytosol] + Diphosphate [cytosol] → H+ [cytosol] + Sodium [extracellular space] + 2 Phosphate [cytosol]
   Genes: k141_17_50

81. Diphosphate transport in via ABC system (PPIabc)
   ATP [cytosol] + H2O [cytosol] + Diphosphate [extracellular space] → ADP [cytosol] + H+ [cytosol] + Phosphate [cytosol] + Diphosphate [cytosol]
   Genes: k141_44_115 and k141_44_117 and k141_44_118

82. L-proline transport via ABC system (PROabc)
   ATP [cytosol] + H2O [cytosol] + L-Proline [extracellular space] → ADP [cytosol] + H+ [cytosol] + Phosphate [cytosol] + L-Proline [cytosol]
   Genes: k141_17_286 or k141_37_668 or (k141_30_38 and k141_30_39) or (k141_30_37 and k141_30_38 and k141_30_39)

83. Putrescine transport via ABC system (PTRCabc), EC 3.6.3.31
   ATP [cytosol] + H2O [cytosol] + Putrescine [extracellular space] → ADP [cytosol] + H+ [cytosol] + Phosphate [cytosol] + Putrescine [cytosol]
   Genes: k141_14_12 or (k141_14_12 and k141_14_13) or (k141_14_12 and k141_14_14) or (k141_14_12 and k141_14_14 and k141_14_15) or (k141_14_12 and k141_14_13 and k141_14_14 and k141_14_15)

84. Agmatine/putrescine antiporter (periplasm) (AGMPTRCtpp)
   Agmatine [periplasm] + Putrescine [cytosol] ⇌ Agmatine [cytosol] + Putrescine [periplasm]

85. Raffinose transport in via proton symport (RAFFINt2)
   H+ [extracellular space] + Raffinose [extracellular space] → H+ [cytosol] + Raffinose [cytosol]

86. Riboflavin transport in via proton symport (RIBFLVt2)
   H+ [extracellular space] + Riboflavin C17H20N4O6 [extracellular space] → H+ [cytosol] + Riboflavin C17H20N4O6 [cytosol]
   Genes: k141_45_35

87. L-Rhamnose transport (transport mechanism unknown - evidence from biolog data) (RMN_Et)
   L-Rhamnose [extracellular space] ⇌ L-Rhamnose [cytosol]

88. SALCt
   Salicylate [extracellular space] ⇌ Salicylate [cytosol]

89. L-serine transport via ABC system (periplasm) (SERabcpp)
   ATP [cytosol] + H2O [cytosol] + L-Serine [periplasm] → ADP [cytosol] + H+ [cytosol] + Phosphate [cytosol] + L-Serine [cytosol]
   Genes: k141_16_91

90. Siderophore Mediated Iron Acquisition: Staphyloferrin B transport via ABC (SMIA2abc)
   ATP [cytosol] + H2O [cytosol] + Iron bound extracellular staphyloferrin A [extracellular space] → ADP [cytosol] + Fe2+ [cytosol] + H+ [cytosol] + Phosphate [cytosol] + Staphyloferrin A [cytosol]
   Genes: k141_34_194 and k141_37_489

91. Siderophore Mediated Iron Acquisition: Staphyloferrin A export (SMIA1Eabc)
   ATP [cytosol] + H2O [cytosol] + Staphyloferrin A [cytosol] → ADP [cytosol] + H+ [cytosol] + Phosphate [cytosol] + Staphyloferrin A [extracellular space]
   Genes: k141_37_489

92. Sulfate transport in via proton symport (SO4t2)
   H+ [extracellular space] + Sulfate [extracellular space] → H+ [cytosol] + Sulfate [cytosol]
   Genes: k141_11_71

93. Spermidine transport via ABC system (SPMDabc), EC 3.6.3.31
   ATP [cytosol] + H2O [cytosol] + Spermidine [extracellular space] → ADP [cytosol] + H+ [cytosol] + Phosphate [cytosol] + Spermidine [cytosol]
   Genes: k141_14_12 or k141_14_14 or (k141_14_12 and k141_14_13) or (k141_14_12 and k141_14_14) or (k141_14_12 and k141_14_14 and k141_14_15) or (k141_14_12 and k141_14_13 and k141_14_14 and k141_14_15)

94. Sulfate transport via ABC system (SULabc), EC 3.6.3.25
   ATP [cytosol] + H2O [cytosol] + Sulfate [extracellular space] → ADP [cytosol] + H+ [cytosol] + Phosphate [cytosol] + Sulfate [cytosol]
   Genes: k141_11_71 or k141_37_310 or k141_58_48

95. Sulfur diffusion (St)
   Sulfur [extracellular space] ⇌ Sulfur [cytosol]
   Genes: none (spontaneous)

96. D-tartrate transport (transport mechanism unknown - evidence from biolog data) (TARTR_D_Et)
   D-tartrate [extracellular space] ⇌ D-tartrate [cytosol]

97. Thiamine transport via ABC system (THMabc)
   ATP [cytosol] + H2O [cytosol] + Thiamin [extracellular space] → ADP [cytosol] + H+ [cytosol] + Phosphate [cytosol] + Thiamin [cytosol]
   Genes: k141_30_26 or k141_49_209

98. Trithionate transport (TTONtex)
   Trithionate [extracellular space] → Trithionate [periplasm]

99. Urate permease (URATEt_1)
   H+ [extracellular space] + Urate [extracellular space] → H+ [cytosol] + Urate [cytosol]
   Genes: k141_37_445 or k141_40_316

100. Uracil transport in via proton symport (URAt2)
   H+ [extracellular space] + Uracil [extracellular space] → H+ [cytosol] + Uracil [cytosol]
   Genes: k141_37_445 or k141_40_316

101. L-valine transport via ABC system (VALabc)
   ATP [cytosol] + H2O [cytosol] + L-Valine [extracellular space] → ADP [cytosol] + H+ [cytosol] + Phosphate [cytosol] + L-Valine [cytosol]
   Genes: k141_17_286 or k141_37_668 or k141_58_50

102. L valine reversible transport via proton symport (VALt2r)
   H+ [extracellular space] + L-Valine [extracellular space] → H+ [cytosol] + L-Valine [cytosol]
   Genes: k141_17_393

103. Xanthine transport in via proton symport (XANt2)
   H+ [extracellular space] + Xanthine [extracellular space] → H+ [cytosol] + Xanthine [cytosol]
   Genes: k141_37_445 or k141_40_316

104. Xylotriose ABC transport (XYL3abc)
   ATP [cytosol] + H2O [cytosol] + Xylotriose [extracellular space] → ADP [cytosol] + H+ [cytosol] + Phosphate [cytosol] + Xylotriose [cytosol]
   Genes: k141_45_30 and k141_49_209

105. Oligo-xylan ABC transport (XYLANabc)
   ATP [cytosol] + H2O [cytosol] + Xylan (4 backbone units, 1 glcur side chain) [extracellular space] → ADP [cytosol] + H+ [cytosol] + Phosphate [cytosol] + Xylan (4 backbone units, 1 glcur side chain) [cytosol]
   Genes: k141_45_30 and k141_49_209

106. Xylobiose ABC transport (XYLBabc)
   ATP [cytosol] + H2O [cytosol] + Xylobiose [extracellular space] → ADP [cytosol] + H+ [cytosol] + Phosphate [cytosol] + Xylobiose [cytosol]
   Genes: k141_45_30 and k141_49_209

107. D-xylose transport via ABC system (XYLabc)
   ATP [cytosol] + H2O [cytosol] + D-Xylose [extracellular space] → ADP [cytosol] + H+ [cytosol] + Phosphate [cytosol] + D-Xylose [cytosol]
   Genes: k141_14_104 or (k141_45_30 and k141_49_209)

108. D-xylose transport in via proton symport (XYLt2)
   H+ [extracellular space] + D-Xylose [extracellular space] → H+ [cytosol] + D-Xylose [cytosol]
   Genes: k141_17_633 or k141_2_51

109. Zinc transport via ABC system (ZNabc), EC 3.6.3.5
   ATP [cytosol] + H2O [cytosol] + Zinc [extracellular space] → ADP [cytosol] + H+ [cytosol] + Phosphate [cytosol] + Zinc [cytosol]
   Genes: k141_34_126 or k141_37_254 or k141_7_29 or (k141_14_309 and k141_17_439) or (k141_17_439 and k141_37_254) or (k141_17_439 and k141_45_35) or (k141_17_439 and k141_49_209)

110. Facilitated diffusion (r0963)
   Folate [extracellular space] → Folate [cytosol]
   Genes: k141_45_35

111. Acetoin transport via ABC system (ACTNabc)
   R Acetoin [extracellular space] + ATP [cytosol] + H2O [cytosol] → R Acetoin [cytosol] + ADP [cytosol] + H+ [cytosol] + Phosphate [cytosol]
   Genes: k141_5_5 or (k141_45_35 and k141_5_5)

112. Acetoin efflux  via ABC system (ACTNabc1)
   R Acetoin [cytosol] + ATP [cytosol] + H2O [cytosol] → R Acetoin [extracellular space] + ADP [cytosol] + H+ [cytosol] + Phosphate [cytosol]
   Genes: k141_45_35 and k141_5_5

113. Cobalt (Co+2) transport via diffusion (extracellular to cytoplasm) (COBALTt5)
   Co2+ [cytosol] ⇌ Co2+ [extracellular space]
   Genes: k141_11_32 or k141_17_52 or k141_34_150

114. Cobalt transport via ABC system (COabc)
   ATP [cytosol] + Co2+ [extracellular space] + H2O [cytosol] → ADP [cytosol] + Co2+ [cytosol] + H+ [cytosol] + Phosphate [cytosol]
   Genes: k141_16_91 or k141_37_254 or k141_44_398 or k141_45_13

115. Copper transport via ABC system (Cuabc), EC 3.6.3.4
   ATP [cytosol] + Copper [extracellular space] + H2O [cytosol] → ADP [cytosol] + Copper [cytosol] + H+ [cytosol] + Phosphate [cytosol]
   Genes: k141_37_297

116. Copper export via ATPase (Cut1), EC 3.6.3.4
   ATP [cytosol] + Copper [cytosol] + H2O [cytosol] → ADP [cytosol] + Copper [extracellular space] + H+ [cytosol] + Phosphate [cytosol]
   Genes: k141_37_297

117. LACLt2
   L-Lactate [extracellular space] ⇌ L-Lactate [cytosol]
   Genes: k141_49_186

118. Malate HNa lactate antiporter (MALt10)
   2 H+ [extracellular space] + L-Lactate [cytosol] + L-Malate [extracellular space] + Sodium [cytosol] → 2 H+ [cytosol] + L-Lactate [extracellular space] + L-Malate [cytosol] + Sodium [extracellular space]
   Genes: k141_34_69

119. D-methionine transport via ABC system (METDabc)
   ATP [cytosol] + H2O [cytosol] + D-Methionine [extracellular space] → ADP [cytosol] + H+ [cytosol] + D-Methionine [cytosol] + Phosphate [cytosol]
   Genes: k141_17_286 or k141_30_39 or k141_44_225 or k141_5_5 or (k141_30_38 and k141_58_48)

120. Methionine antiporter (METte)
   H+ [extracellular space] + D-Methionine [cytosol] → H+ [cytosol] + D-Methionine [extracellular space]
   Genes: k141_14_22

121. Magnesium transport via ABC system (MG2abc), EC 3.6.3.2
   ATP [cytosol] + H2O [cytosol] + Magnesium [extracellular space] → ADP [cytosol] + H+ [cytosol] + Magnesium [cytosol] + Phosphate [cytosol]
   Genes: k141_17_52 or k141_29_49

122. Magnesium transport in/out via permease (no H+) (MGt5)
   Magnesium [cytosol] ⇌ Magnesium [extracellular space]
   Genes: k141_11_32 or k141_17_489 or k141_17_52 or k141_34_150 or k141_40_326

123. Manganese transport via ABC system (MNabc), EC 3.6.3.35
   ATP [cytosol] + H2O [cytosol] + Manganese [extracellular space] → ADP [cytosol] + H+ [cytosol] + Manganese [cytosol] + Phosphate [cytosol]
   Genes: k141_14_309 or k141_17_439 or k141_30_26 or k141_44_398 or (k141_17_439 and k141_37_254)

124. Mn2t
   2 H+ [extracellular space] + Manganese [cytosol] → 2 H+ [cytosol] + Manganese [extracellular space]
   Genes: k141_14_170

125. Manganese transport in via proton symport (MNt2)
   H+ [extracellular space] + Manganese [extracellular space] → H+ [cytosol] + Manganese [cytosol]
   Genes: k141_14_170

126. Molybdate transport via ABC system (MOBDabc), EC 3.6.3.29
   ATP [cytosol] + H2O [cytosol] + Molybdate [extracellular space] → ADP [cytosol] + H+ [cytosol] + Molybdate [cytosol] + Phosphate [cytosol]
   Genes: k141_21_31 or k141_44_427

127. T06232b (MOBDabc_rev), EC 3.6.3.29
   ATP [cytosol] + H2O [cytosol] + Molybdate [cytosol] → ADP [cytosol] + H+ [cytosol] + Molybdate [extracellular space] + Phosphate [cytosol]
   Genes: k141_44_427

128. Nickel transport via ABC system (NIabc), EC 3.6.3.24
   ATP [cytosol] + H2O [cytosol] + Nickel [extracellular space] → ADP [cytosol] + H+ [cytosol] + Nickel [cytosol] + Phosphate [cytosol]
   Genes: k141_17_286 or k141_45_30

129. Nickel transport in/out via permease(noH+) (NIt5)
   Nickel [cytosol] ⇌ Nickel [extracellular space]
   Genes: k141_34_150

130. D-ribose transport via ABC system (RIBabc), EC 3.6.3.17
   ATP [cytosol] + H2O [cytosol] + D-Ribose [extracellular space] → ADP [cytosol] + H+ [cytosol] + Phosphate [cytosol] + D-Ribose [cytosol]
   Genes: k141_14_104 or k141_17_31

131. D ribose transport out via ABC system (RIBabc1)
   ATP [cytosol] + H2O [cytosol] + D-Ribose [cytosol] → ADP [cytosol] + H+ [cytosol] + Phosphate [cytosol] + D-Ribose [extracellular space]
   Genes: k141_17_31

Genes: k141_5_5, k141_45_35, k141_17_286, k141_37_668, k141_58_50, k141_17_554, k141_17_633, k141_20_53, k141_2_15, k141_37_617, k141_34_126, k141_37_297, k141_30_39, k141_44_225, k141_11_32, k141_17_52, k141_34_150, k141_16_91, k141_37_254, k141_44_398, k141_45_13, k141_58_48, k141_40_33, k141_40_319, k141_34_62, k141_37_489, k141_34_194, k141_14_12, k141_14_309, k141_49_6, k141_37_488, k141_37_6, k141_37_612, k141_17_587, k141_44_5, k141_57_27, k141_57_30, k141_49_196, k141_17_190, k141_30_38, k141_30_37, k141_49_209, k141_5_22, k141_30_26, k141_34_32, k141_17_305, k141_17_306, k141_49_135, k141_17_307, k141_40_329, k141_49_186, k141_17_393, k141_49_175, k141_34_69, k141_14_22, k141_29_49, k141_17_489, k141_40_326, k141_17_439, k141_14_170, k141_21_31, k141_44_427, k141_37_277, k141_37_279, k141_37_280, k141_37_281, k141_34_171, k141_34_116, k141_17_565, k141_44_9, k141_45_30, k141_44_115, k141_44_116, k141_44_117, k141_44_118, k141_2_18, k141_17_50, k141_14_13, k141_14_14, k141_14_15, k141_14_104, k141_17_31, k141_11_71, k141_37_310, k141_37_445, k141_40_316, k141_2_51, k141_7_29